lane821s003040_bin.1.o (franciscozorrilla/soil_auxo): Phosphate and sulfur
Organism: an organism or community that the file does not name
4 reactions and 1 gene.
The model file names no subsystems; reactions are grouped by the subsystem or pathway that their identifiers have in BiGG, VMH, KEGG or MetaCyc, so a group may be only a fragment of its pathway.

1. FMN dependent monooxygenase  butanesulfonate
   Butanesulfonate + Flavin mononucleotide reduced C17H21N4O9P + O2 → Butanal + FMN C17H19N4O9P + H2O + H+ + Sulfite  (cytosol)
   Genes: k141_69_flag_1_multi_1059_8227_len_143472_4

2. FMN dependent monooxygenase  hexanesulfonate
   Flavin mononucleotide reduced C17H21N4O9P + Hexanesulfonate + O2 → FMN C17H19N4O9P + H2O + H+ + Hexanal + Sulfite  (cytosol)
   Genes: k141_69_flag_1_multi_1059_8227_len_143472_4

3. FMN dependent monooxygenase  taurine
   Flavin mononucleotide reduced C17H21N4O9P + O2 + Taurine → Aminoacetaldehyde C2H5NO + FMN C17H19N4O9P + H2O + H+ + Sulfite  (cytosol)
   Genes: k141_69_flag_1_multi_1059_8227_len_143472_4

4. FmnRD dependent monooxygenase  methanesulfonate
   Flavin mononucleotide reduced C17H21N4O9P + Methanesulfonate + O2 → Formaldehyde + FMN C17H19N4O9P + H2O + H+ + Sulfite  (cytosol)
   Genes: k141_69_flag_1_multi_1059_8227_len_143472_4